A KEGG organism pathway
Organism: Alteromonas mediterranea UM7 (Prokaryotes > Bacteria > other Gammaproteobacteria > Alteromonas)
The steps and any description are KEGG's general ones. This genome's genes are matched to them by orthology.

[Reaction sequence 1]
(1) UDP-glucose => UDP-glucuronate. UDP-glucose + H2O + 2 NAD+ <=> UDP-glucuronate + 2 NADH + 2 H+ (R00286, EC 1.1.1.22). Catalysed by UDPglucose 6-dehydrogenase: I635_17595.
(2) UDP-glucuronate <=> UDP-D-galacturonate (R01385, EC 5.1.3.6). Catalysed by UDP-glucuronate 4-epimerase: I635_13950.

[Further reactions]
D-Glucuronolactone <=> D-Glucarate. D-Glucuronolactone + NAD+ + 2 H2O <=> D-Glucarate + NADH + H+ (R02957, EC 1.2.1.3). Catalysed by aldehyde dehydrogenase (NAD+): I635_02675.
2,5-Dioxopentanoate <=> 2-Oxoglutarate. 2,5-Dioxopentanoate + NADP+ + H2O <=> 2-Oxoglutarate + NADPH + H+ (R00264, EC 1.2.1.3). Catalysed by aldehyde dehydrogenase (NAD+): I635_02675.

This pathway is Ascorbate and aldarate metabolism - Alteromonas mediterranea UM7.
KEGG pathway amai00053
Class: Metabolism > Carbohydrate metabolism

[Modules complete in this genome]
UDP-GlcA/GalA biosynthesis, UDP-Glc => UDP-GlcA => UDP-GalA (M00999)
